De Novo Triacylglycerol Biosynthesis TG(20:3(5Z,8Z,11Z)/15:0/22:4(7Z,10Z,13Z,16Z)) (SMP0023016, PW023891)

Organism: Homo sapiens
Category: Metabolite Pathway / Metabolic

Summary
A triglyceride (TG, triacylglycerol, TAG, or triacylglyceride) is an ester derived from glycerol and three fatty acids. Triglycerides are the main constituents of body fat in humans and other animals, as well as vegetable fat. They are also present in the blood to enable the bidirectional transference of adipose fat and blood glucose from the liver, and are a major component of human skin oils. (Wikipedia) De novo biosynthesis of triglycerides is also known as the phosphatidic acid pathway, and it is mainly associated with the liver and adipose tissue. All membrane-localized enzymes are coloured dark green in the image. First, dihydroxyacetone phosphate (or glycerone phosphate) from glycolysis is used by the cytosolic enzyme glycerol-3-phosphate dehydrogenase [NAD(+)] to synthesize sn-glycerol 3-phosphate. Second, the mitochondrial outer membrane enzyme glycerol-3-phosphate acyltransferase esterifies an acyl-group to the sn-1 position of sn-glycerol 3-phosphate to form 1-acyl-sn-glycerol 3-phosphate (lysophosphatidic acid or LPA). The next three steps are localized to the endoplasmic reticulum membrane. The enzyme 1-acyl-sn-glycerol-3-phosphate acyltransferase converts LPA into phosphatidic acid (1,2-diacyl-sn-glycerol 3-phosphate) by esterifying an acyl-group to the sn-2 position of the glycerol backbone. Next, magnesium-dependent phosphatidate phosphatase catalyzes the conversion of phosphatidic acid into diacylglycerol. Last, the enzyme diacylglycerol O-acyltransferase synthesizes triacylglycerol from diacylglycerol and a fatty acyl-CoA.

Proteins
Glycerol-3-phosphate acyltransferase 1, mitochondrial (GPAM, Q9HCL2); Glycerol-3-phosphate dehydrogenase [NAD(+)], cytoplasmic (GPD1, P21695); 1-acyl-sn-glycerol-3-phosphate acyltransferase alpha (AGPAT1, Q99943); Diacylglycerol O-acyltransferase 1 (DGAT1, O75907); Phosphatidate phosphatase LPIN1 (LPIN1, Q14693)

Metabolites
Adrenoyl-CoA; Coenzyme A; DG(20:3(5Z,8Z,11Z)/15:0/0:0); Dihydroxyacetone phosphate; Glycerol 3-phosphate; Hydrogen Ion; LPA(20:3(5Z,8Z,11Z)/0:0); Meadoyl-CoA; NAD; NADH; PA(20:3(5Z,8Z,11Z)/15:0); Pentadecanoyl-CoA; Phosphate; TG(20:3(5Z,8Z,11Z)/15:0/22:4(7Z,10Z,13Z,16Z)); Water

Reactions and transport
1. NADH + Dihydroxyacetone phosphate + Hydrogen Ion => NAD + Glycerol 3-phosphate; catalyst: Glycerol-3-phosphate dehydrogenase [NAD(+)], cytoplasmic (GPD1)
2. Meadoyl-CoA + Glycerol 3-phosphate => Coenzyme A + LPA(20:3(5Z,8Z,11Z)/0:0); catalyst: Glycerol-3-phosphate acyltransferase 1, mitochondrial (GPAM)
3. Pentadecanoyl-CoA + LPA(20:3(5Z,8Z,11Z)/0:0) => Coenzyme A + PA(20:3(5Z,8Z,11Z)/15:0); catalyst: 1-acyl-sn-glycerol-3-phosphate acyltransferase alpha (AGPAT1)
4. Water + PA(20:3(5Z,8Z,11Z)/15:0) => DG(20:3(5Z,8Z,11Z)/15:0/0:0) + Phosphate; catalyst: Phosphatidate phosphatase LPIN1 (LPIN1)
5. DG(20:3(5Z,8Z,11Z)/15:0/0:0) + Adrenoyl-CoA => Coenzyme A + TG(20:3(5Z,8Z,11Z)/15:0/22:4(7Z,10Z,13Z,16Z)); catalyst: Diacylglycerol O-acyltransferase 1 (DGAT1)

Linked pathways
Glycolysis via Dihydroxyacetone phosphate

References
PMID 18238778, PMID 21873652, PMID 16214399, PMID 8944226, PMID 24549054, PMID 7772607, PMID 14702039, PMID 17974005